Transport, Inner Membrane in an organism or community that the file does not name
Subsystem of SRR9205930.asm1 (Gibbons-Lab/2021_microbiome_course_data), a genome-scale metabolic model of an organism or community that the file does not name. It holds 159 reactions and 48 genes.
The model file names no subsystems; reactions are grouped by the subsystem or pathway that their identifiers have in BiGG, VMH, KEGG or MetaCyc, so a group may be only a fragment of its pathway.

1. 1,2 diacylglycerol transport via flipping (periplasm to cytoplasm, n-C14:0) (12DGR140tipp)
   1,2-Diacyl-sn-glycerol (ditetradecanoyl, n-C14:0) [periplasm] → 1,2-Diacyl-sn-glycerol (ditetradecanoyl, n-C14:0) [cytosol]

2. 1,2 diacylglycerol transport via flipping (periplasm to cytoplasm, n-C16:0) (12DGR160tipp)
   1,2-Diacyl-sn-glycerol (dihexadecanoyl, n-C16:0) [periplasm] → 1,2-Diacyl-sn-glycerol (dihexadecanoyl, n-C16:0) [cytosol]

3. 1,2 diacylglycerol transport via flipping (periplasm to cytoplasm, n-C18:0) (12DGR180tipp)
   1,2-Diacyl-sn-glycerol (dioctadecanoyl, n-C18:0) [periplasm] → 1,2-Diacyl-sn-glycerol (dioctadecanoyl, n-C18:0) [cytosol]

4. 1,2 diacylglycerol transport via flipping (periplasm to cytoplasm, n-C18:1) (12DGR181tipp)
   1,2-Diacyl-sn-glycerol (dioctadec-11-enoyl, n-C18:1) [periplasm] → 1,2-Diacyl-sn-glycerol (dioctadec-11-enoyl, n-C18:1) [cytosol]

5. 1,4-alpha-D-glucan transport via ABC system (periplasm) (14GLUCANabcpp)
   1,4-alpha-D-glucan [periplasm] + ATP [cytosol] + H2O [cytosol] → 1,4-alpha-D-glucan [cytosol] + ADP [cytosol] + H+ [cytosol] + Phosphate [cytosol]

6. 2-Acyl-sn-glycero-3-phosphatidate (n-C14:1) transporter via facilitated diffusion (periplasm) (2AGPA141tipp)
   2-tetradec-7-enoyl-sn-glycerol 3-phosphate [periplasm] → 2-tetradec-7-enoyl-sn-glycerol 3-phosphate [cytosol]

7. 2-Acyl-sn-glycero-3-phosphoethanolamine (n-C12:0) transporter via facilitated diffusion (periplasm) (2AGPE120tipp)
   2-Acyl-sn-glycero-3-phosphoethanolamine (n-C12:0) [periplasm] → 2-Acyl-sn-glycero-3-phosphoethanolamine (n-C12:0) [cytosol]

8. 2-Acyl-sn-glycero-3-phosphoethanolamine (n-C14:0) transporter via facilitated diffusion (periplasm) (2AGPE140tipp)
   2-Acyl-sn-glycero-3-phosphoethanolamine (n-C14:0) [periplasm] → 2-Acyl-sn-glycero-3-phosphoethanolamine (n-C14:0) [cytosol]

9. 2-Acyl-sn-glycero-3-phosphoethanolamine (n-C14:1) transporter via facilitated diffusion (periplasm) (2AGPE141tipp)
   2-Acyl-sn-glycero-3-phosphoethanolamine (n-C14:1) [periplasm] → 2-Acyl-sn-glycero-3-phosphoethanolamine (n-C14:1) [cytosol]

10. 2-Acyl-sn-glycero-3-phosphoethanolamine (n-C16:0) transporter via facilitated diffusion (periplasm) (2AGPE160tipp)
   2-Acyl-sn-glycero-3-phosphoethanolamine (n-C16:0) [periplasm] → 2-Acyl-sn-glycero-3-phosphoethanolamine (n-C16:0) [cytosol]
   Genes: k141_29_33

11. 2-Acyl-sn-glycero-3-phosphoethanolamine (n-C16:1) transporter via facilitated diffusion (periplasm) (2AGPE161tipp)
   2-Acyl-sn-glycero-3-phosphoethanolamine (n-C16:1) [periplasm] → 2-Acyl-sn-glycero-3-phosphoethanolamine (n-C16:1) [cytosol]
   Genes: k141_29_33

12. 2-Acyl-sn-glycero-3-phosphoethanolamine (n-C18:0) transporter via facilitated diffusion (periplasm) (2AGPE180tipp)
   2-Acyl-sn-glycero-3-phosphoethanolamine (n-C18:0) [periplasm] → 2-Acyl-sn-glycero-3-phosphoethanolamine (n-C18:0) [cytosol]
   Genes: k141_29_33

13. 2-Acyl-sn-glycero-3-phosphoethanolamine (n-C18:1) transporter via facilitated diffusion (periplasm) (2AGPE181tipp)
   2-Acyl-sn-glycero-3-phosphoethanolamine (n-C18:1) [periplasm] → 2-Acyl-sn-glycero-3-phosphoethanolamine (n-C18:1) [cytosol]
   Genes: k141_29_33

14. 2-Acyl-sn-glycero-3-phosphoglycerol (n-C12:0) transporter via facilitated diffusion (periplasm) (2AGPG120tipp)
   2-Acyl-sn-glycero-3-phosphoglycerol (n-C12:0) [periplasm] → 2-Acyl-sn-glycero-3-phosphoglycerol (n-C12:0) [cytosol]

15. 2-Acyl-sn-glycero-3-phosphoglycerol (n-C14:1) transporter via facilitated diffusion (periplasm) (2AGPG141tipp)
   2-Acyl-sn-glycero-3-phosphoglycerol (n-C14:1) [periplasm] → 2-Acyl-sn-glycero-3-phosphoglycerol (n-C14:1) [cytosol]

16. 2-Acyl-sn-glycero-3-phosphoglycerol (n-C16:0) transporter via facilitated diffusion (periplasm) (2AGPG160tipp)
   2-Acyl-sn-glycero-3-phosphoglycerol (n-C16:0) [periplasm] → 2-Acyl-sn-glycero-3-phosphoglycerol (n-C16:0) [cytosol]
   Genes: k141_29_33

17. 2-Acyl-sn-glycero-3-phosphoglycerol (n-C16:1) transporter via facilitated diffusion (periplasm) (2AGPG161tipp)
   2-Acyl-sn-glycero-3-phosphoglycerol (n-C16:1) [periplasm] → 2-Acyl-sn-glycero-3-phosphoglycerol (n-C16:1) [cytosol]
   Genes: k141_29_33

18. 2-Acyl-sn-glycero-3-phosphoglycerol (n-C18:0) transporter via facilitated diffusion (periplasm) (2AGPG180tipp)
   2-Acyl-sn-glycero-3-phosphoglycerol (n-C18:0) [periplasm] → 2-Acyl-sn-glycero-3-phosphoglycerol (n-C18:0) [cytosol]
   Genes: k141_29_33

19. 2-Acyl-sn-glycero-3-phosphoglycerol (n-C18:1) transporter via facilitated diffusion (periplasm) (2AGPG181tipp)
   2-Acyl-sn-glycero-3-phosphoglycerol (n-C18:1) [periplasm] → 2-Acyl-sn-glycero-3-phosphoglycerol (n-C18:1) [cytosol]
   Genes: k141_29_33

20. D Glycerate 2 phosphate phosphate antiporter periplasm (2PGt6pp)
   D-Glycerate 2-phosphate [periplasm] + Phosphate [cytosol] → D-Glycerate 2-phosphate [cytosol] + Phosphate [periplasm]
   Genes: k141_62_70

21. 3 Phospho D glycerate phosphate antiporter periplasm (3PGt6pp)
   3-Phospho-D-glycerate [periplasm] + Phosphate [cytosol] → 3-Phospho-D-glycerate [cytosol] + Phosphate [periplasm]
   Genes: k141_62_70

22. Adenosine transport in via proton symport (periplasm) (ADNt2pp)
   Adenosine [periplasm] + H+ [periplasm] → Adenosine [cytosol] + H+ [cytosol]
   Genes: k141_63_31

23. D-alanyl-D-alanine (DalaDala) transport via ABC system (periplasm) (ALAALAabcpp)
   D-Alanyl-D-alanine [periplasm] + ATP [cytosol] + H2O [cytosol] → ADP [cytosol] + D-Alanyl-D-alanine [cytosol] + H+ [cytosol] + Phosphate [cytosol]
   Genes: k141_39_27

24. L-alanine transport via ABC system (periplasm) (ALAabcpp)
   L-Alanine [periplasm] + ATP [cytosol] + H2O [cytosol] → ADP [cytosol] + L-Alanine [cytosol] + H+ [cytosol] + Phosphate [cytosol]
   Genes: k141_8_19 or (k141_60_179 and k141_8_19)

25. L-alanine transport in via sodium symport (periplasm) (ALAt4pp)
   L-Alanine [periplasm] + Sodium [periplasm] → L-Alanine [cytosol] + Sodium [cytosol]
   Genes: k141_52_153

26. Ampicilin transport  periplasm (APCtpp)
   Ampicillin [periplasm] → Ampicillin [cytosol]

27. L-aspartate transport via ABC system (periplasm) (ASPabcpp), EC 3.6.3.21
   L-Aspartate [periplasm] + ATP [cytosol] + H2O [cytosol] → ADP [cytosol] + L-Aspartate [cytosol] + H+ [cytosol] + Phosphate [cytosol]
   Genes: k141_24_161 or k141_33_34

28. L-aspartate uptake via facillitated diffusion (ASPtpp)
   L-Aspartate [periplasm] ⇌ L-Aspartate [cytosol]
   Genes: k141_62_6

29. Calcium transport via ABC system (periplasm) (CA2abcpp), EC 3.6.3.8
   ATP [cytosol] + Calcium [periplasm] + H2O [cytosol] → ADP [cytosol] + Calcium [cytosol] + H+ [cytosol] + Phosphate [cytosol]
   Genes: k141_21_214

30. Cadmium (Cd+2) transport out via proton antiport (periplasm) (CD2t4pp)
   Cadmium [cytosol] + H+ [periplasm] + Potassium [periplasm] → Cadmium [periplasm] + H+ [cytosol] + Potassium [cytosol]
   Genes: k141_38_241 or k141_42_71 or (k141_38_241 and k141_41_257) or (k141_41_257 and k141_42_71)

31. L-Cysteinylglycine (Cys-Gly) transport via ABC system (periplasm) (CGLYabcpp)
   ATP [cytosol] + Cys Gly [periplasm] + H2O [cytosol] → ADP [cytosol] + Cys Gly [cytosol] + H+ [cytosol] + Phosphate [cytosol]
   Genes: k141_39_27

32. Choline transport via ABC system (periplasm) (CHLabcpp)
   ATP [cytosol] + Choline [periplasm] + H2O [cytosol] → ADP [cytosol] + Choline [cytosol] + H+ [cytosol] + Phosphate [cytosol]
   Genes: k141_29_114 or k141_33_34

33. Chloramphenicol transport via diffusion  periplasm to cytosol (CMt2ppi)
   Chloramphenicol [periplasm] → Chloramphenicol [cytosol]

34. CO2 transporter via diffusion (periplasm) (CO2tpp)
   CO2 [periplasm] ⇌ CO2 [cytosol]
   Genes: none (spontaneous)

35. Cobalt transport out via proton antiporter (periplasm) (COBALTt4pp)
   Co2+ [cytosol] + H+ [periplasm] + Potassium [periplasm] → Co2+ [periplasm] + H+ [cytosol] + Potassium [cytosol]
   Genes: k141_38_241 or k141_42_71 or (k141_38_241 and k141_41_257) or (k141_41_257 and k141_42_71)

36. Copper transport via ABC system (periplasm) (CUabcpp), EC 3.6.3.4
   ATP [cytosol] + Copper [periplasm] + H2O [cytosol] → ADP [cytosol] + Copper [cytosol] + H+ [cytosol] + Phosphate [cytosol]
   Genes: k141_42_93 or (k141_60_142 and k141_60_202)

37. Cytidine transport in via proton symport (periplasm) (CYTDt2pp)
   Cytidine [periplasm] + H+ [periplasm] → Cytidine [cytosol] + H+ [cytosol]
   Genes: k141_63_31

38. Deoxyadenosine transport in via proton symport (periplasm) (DADNt2pp)
   Deoxyadenosine [periplasm] + H+ [periplasm] → Deoxyadenosine [cytosol] + H+ [cytosol]
   Genes: k141_63_31

39. D-alanine transport via ABC peptide transporter (DALAabcpp)
   D-Alanine [periplasm] + ATP [cytosol] + H2O [cytosol] → ADP [cytosol] + D-Alanine [cytosol] + H+ [cytosol] + Phosphate [cytosol]
   Genes: k141_62_78 and k141_8_19

40. Deoxycytidine transport in via proton symport (periplasm) (DCYTt2pp)
   Deoxycytidine [periplasm] + H+ [periplasm] → Deoxycytidine [cytosol] + H+ [cytosol]
   Genes: k141_63_31

41. Deoxyguanosine transport in via proton symport (periplasm) (DGSNt2pp)
   Deoxyguanosine [periplasm] + H+ [periplasm] → Deoxyguanosine [cytosol] + H+ [cytosol]
   Genes: k141_63_31

42. Deoxyinosine transport in via proton symport (periplasm) (DINSt2pp)
   Deoxyinosine [periplasm] + H+ [periplasm] → Deoxyinosine [cytosol] + H+ [cytosol]
   Genes: k141_63_31

43. Deoxyuridine transport in via proton symport (periplasm) (DURIt2pp)
   Deoxyuridine [periplasm] + H+ [periplasm] → Deoxyuridine [cytosol] + H+ [cytosol]
   Genes: k141_63_31

44. Fructose-6-phosphate transport via phosphate antiport (periplasm) (F6Pt6_2pp)
   D-Fructose 6-phosphate [periplasm] + 2 Phosphate [cytosol] → D-Fructose 6-phosphate [cytosol] + 2 Phosphate [periplasm]
   Genes: k141_62_70

45. Fatty-acid--CoA ligase (pentanoate / valerate transport via vectoral Co-A coupling) (FACOAL50t2pp)
   ATP [cytosol] + CoA [cytosol] + H+ [periplasm] + Pentanoate [periplasm] → AMP [cytosol] + H+ [cytosol] + Diphosphate [cytosol] + Pentanoyl-CoA [cytosol]
   Genes: k141_21_173 or k141_60_73

46. Formaldehyde transport via diffusion (periplasm) (FALDtpp)
   Formaldehyde [periplasm] ⇌ Formaldehyde [cytosol]
   Genes: none (spontaneous)

47. Iron (III) transport via ABC system (GTP) (periplasm) (FE3Gabcpp)
   Iron (Fe3+) [periplasm] + GTP [cytosol] + H2O [cytosol] → Iron (Fe3+) [cytosol] + GDP [cytosol] + H+ [cytosol] + Phosphate [cytosol]
   Genes: k141_33_44

48. Enterochelin transport2 via ABC system periplasm (FEENTER2tpp)
   ATP [cytosol] + Enterochelin [cytosol] + H2O [cytosol] → ADP [cytosol] + Enterochelin [periplasm] + H+ [cytosol] + Phosphate [cytosol]
   Genes: k141_62_153

49. Fumarate transport via diffusion in (periplasm) (FUMt1pp)
   Fumarate [periplasm] ⇌ Fumarate [cytosol]
   Genes: k141_62_6

50. Glucose-6-phosphate transport via phosphate antiport (periplasm) (G6Pt6_2pp)
   D-Glucose 6-phosphate [periplasm] + 2 Phosphate [cytosol] → D-Glucose 6-phosphate [cytosol] + 2 Phosphate [periplasm]
   Genes: k141_62_70

51. D-galactose transport in via proton symport (periplasm) (GALt2pp)
   D-Galactose [periplasm] + H+ [periplasm] → D-Galactose [cytosol] + H+ [cytosol]
   Genes: k141_52_125

52. D-Glucosamine 6-phosphate transport via phosphate antiport (periplasm) (GAM6Pt6_2pp)
   D-Glucosamine 6-phosphate [periplasm] + 2 Phosphate [cytosol] → D-Glucosamine 6-phosphate [cytosol] + 2 Phosphate [periplasm]
   Genes: k141_62_70

53. D-glucuronate transport via proton symport, reversible (periplasm) (GLCURt2rpp)
   D-Glucuronate [periplasm] + H+ [periplasm] → D-Glucuronate [cytosol] + H+ [cytosol]
   Genes: k141_29_15

54. D-glucose transport in via proton symport (periplasm) (GLCt2pp)
   D-Glucose [periplasm] + H+ [periplasm] → D-Glucose [cytosol] + H+ [cytosol]
   Genes: k141_52_125

55. L-glutamine transport via ABC system (periplasm) (GLNabcpp), EC 3.6.3.21
   ATP [cytosol] + L-Glutamine [periplasm] + H2O [cytosol] → ADP [cytosol] + L-Glutamine [cytosol] + H+ [cytosol] + Phosphate [cytosol]
   Genes: k141_24_161 or k141_33_34

56. L-glutamate transport via ABC system (periplasm) (GLUabcpp), EC 3.6.3.21
   ATP [cytosol] + L-Glutamate [periplasm] + H2O [cytosol] → ADP [cytosol] + L-Glutamate [cytosol] + H+ [cytosol] + Phosphate [cytosol]
   Genes: k141_24_161 or k141_33_34

57. Glycerol-3-phosphate : phosphate antiporter (periplasm) (GLYC3Pt6pp)
   Glycerol 3-phosphate [periplasm] + Phosphate [cytosol] → Glycerol 3-phosphate [cytosol] + Phosphate [periplasm]
   Genes: k141_62_70

58. Glycerol transport via channel (periplasm) (GLYCtpp)
   Glycerol [cytosol] ⇌ Glycerol [periplasm]
   Genes: none (spontaneous)

59. Guanosine transport in via proton symport (periplasm) (GSNt2pp)
   Guanosine [periplasm] + H+ [periplasm] → Guanosine [cytosol] + H+ [cytosol]
   Genes: k141_63_31

60. Glutathione export via ABC system (cytoplasm to periplasm) (GTHRDabc2pp)
   ATP [cytosol] + Reduced glutathione [cytosol] + H2O [cytosol] → ADP [cytosol] + Reduced glutathione [periplasm] + H+ [cytosol] + Phosphate [cytosol]
   Genes: k141_62_153

61. H2O transport via diffusion (periplasm) (H2Otpp)
   H2O [periplasm] ⇌ H2O [cytosol]
   Genes: none (spontaneous)

62. Hydrogen transport diffusion (periplasm) (H2tpp)
   Hydrogen [periplasm] ⇌ Hydrogen [cytosol]
   Genes: none (spontaneous)

63. Mercury  Hg2  transport via diffusion  periplasm to cytoplasm (HG2tppi)
   Mercury charged 2 [periplasm] → Mercury charged 2 [cytosol]

64. H+/K+ gastric/non-gastric P-ATPase and ABC ATPase (periplasm) (HKtpp), EC 3.6.3.10, 3.6.3.12
   ATP [cytosol] + H2O [cytosol] + Potassium [periplasm] → ADP [cytosol] + H+ [periplasm] + Potassium [cytosol] + Phosphate [cytosol]
   Genes: k141_52_117 and k141_52_118 and k141_52_119

65. L-isoleucine transport via ABC system (periplasm) (ILEabcpp)
   ATP [cytosol] + H2O [cytosol] + L-Isoleucine [periplasm] → ADP [cytosol] + H+ [cytosol] + L-Isoleucine [cytosol] + Phosphate [cytosol]
   Genes: k141_24_161 or k141_60_179 or k141_8_19 or (k141_60_179 and k141_8_19) or (k141_62_78 and k141_8_19)

66. Indole transport via proton symport, irreversible (periplasm) (INDOLEt2pp)
   H+ [periplasm] + Indole [periplasm] → H+ [cytosol] + Indole [cytosol]
   Genes: k141_33_47 or k141_60_119 or (k141_33_47 and k141_42_71) or (k141_42_71 and k141_60_119)

67. Inosine transport in via proton symport (periplasm) (INSt2pp)
   H+ [periplasm] + Inosine [periplasm] → H+ [cytosol] + Inosine [cytosol]
   Genes: k141_63_31

68. Lactose transport via proton aniport (periplasm) (LCTSt3ipp)
   H+ [periplasm] + Lactose [cytosol] → H+ [cytosol] + Lactose [periplasm]
   Genes: k141_24_169

69. L-leucine transport via ABC system (periplasm) (LEUabcpp)
   ATP [cytosol] + H2O [cytosol] + L-Leucine [periplasm] → ADP [cytosol] + H+ [cytosol] + L-Leucine [cytosol] + Phosphate [cytosol]
   Genes: k141_24_161 or k141_60_179 or k141_8_19 or (k141_60_179 and k141_8_19) or (k141_62_78 and k141_8_19)

70. L-lysine transport via ABC system (periplasm) (LYSabcpp), EC 3.6.3.21
   ATP [cytosol] + H2O [cytosol] + L-Lysine [periplasm] → ADP [cytosol] + H+ [cytosol] + L-Lysine [cytosol] + Phosphate [cytosol]
   Genes: k141_24_161

71. L-Lyxose transport via proton symport (periplasm) (LYXt2pp)
   H+ [periplasm] + L-Lyxose [periplasm] → H+ [cytosol] + L-Lyxose [cytosol]
   Genes: k141_41_24

72. Mannose-6-phosphate transport via phosphate antiport (periplasm) (MAN6Pt6_2pp)
   D-Mannose 6-phosphate [periplasm] + 2 Phosphate [cytosol] → D-Mannose 6-phosphate [cytosol] + 2 Phosphate [periplasm]
   Genes: k141_62_70

73. Methanol reversible transport via diffusion (periplasm) (MEOHtrpp)
   Methanol [periplasm] ⇌ Methanol [cytosol]
   Genes: none (spontaneous)

74. L-methionine transport via ABC system (periplasm) (METabcpp)
   ATP [cytosol] + H2O [cytosol] + L-Methionine [periplasm] → ADP [cytosol] + H+ [cytosol] + L-Methionine [cytosol] + Phosphate [cytosol]
   Genes: k141_24_161 or k141_29_182 or k141_38_202

75. Magnesium transport in via proton symport (periplasm) (MGt2pp)
   H+ [periplasm] + Magnesium [periplasm] → H+ [cytosol] + Magnesium [cytosol]
   Genes: k141_29_157

76. Manganese (Mn+2) transport in via proton symport (periplasm) (MNt2pp)
   H+ [periplasm] + Manganese [periplasm] → H+ [cytosol] + Manganese [cytosol]
   Genes: k141_11_31 or k141_60_202

77. Passive diffusion (M_XYLtpp)
   M-Xylene [periplasm] ⇌ M-Xylene [cytosol]

78. Ammonia transport out via proton antiport (NH4t3pp)
   H+ [periplasm] + Ammonium [cytosol] → H+ [cytosol] + Ammonium [periplasm]
   Genes: k141_28_14

79. Nickel transport out via antiport (periplasm) (NI2t4pp)
   H+ [periplasm] + Potassium [periplasm] + Nickel [cytosol] → H+ [cytosol] + Potassium [cytosol] + Nickel [periplasm]
   Genes: k141_38_241 or k141_42_71 or (k141_38_241 and k141_41_257) or (k141_41_257 and k141_42_71)

80. Phosphatidate transport via ABC system (n-C12:0, periplasm) (PA120abcpp)
   ATP [cytosol] + H2O [cytosol] + 1,2-didodecanoyl-sn-glycerol 3-phosphate [cytosol] → ADP [cytosol] + H+ [cytosol] + 1,2-didodecanoyl-sn-glycerol 3-phosphate [periplasm] + Phosphate [cytosol]
   Genes: k141_62_153

81. Phosphatidate transport via ABC system (n-C14:0, periplasm) (PA140abcpp)
   ATP [cytosol] + H2O [cytosol] + 1,2-ditetradecanoyl-sn-glycerol 3-phosphate [cytosol] → ADP [cytosol] + H+ [cytosol] + 1,2-ditetradecanoyl-sn-glycerol 3-phosphate [periplasm] + Phosphate [cytosol]
   Genes: k141_62_153

82. Phosphatidate transport via ABC system (n-C14:1, periplasm) (PA141abcpp)
   ATP [cytosol] + H2O [cytosol] + 1,2-ditetradec-7-enoyl-sn-glycerol 3-phosphate [cytosol] → ADP [cytosol] + H+ [cytosol] + 1,2-ditetradec-7-enoyl-sn-glycerol 3-phosphate [periplasm] + Phosphate [cytosol]
   Genes: k141_62_153

83. Phosphatidate transport via ABC system (n-C16:0, periplasm) (PA160abcpp)
   ATP [cytosol] + H2O [cytosol] + 1,2-dihexadecanoyl-sn-glycerol 3-phosphate [cytosol] → ADP [cytosol] + H+ [cytosol] + 1,2-dihexadecanoyl-sn-glycerol 3-phosphate [periplasm] + Phosphate [cytosol]
   Genes: k141_62_153

84. Phosphatidate transport via ABC system (n-C16:1, periplasm) (PA161abcpp)
   ATP [cytosol] + H2O [cytosol] + 1,2-dihexadec-9-enoyl-sn-glycerol 3-phosphate [cytosol] → ADP [cytosol] + H+ [cytosol] + 1,2-dihexadec-9-enoyl-sn-glycerol 3-phosphate [periplasm] + Phosphate [cytosol]
   Genes: k141_62_153

85. Phosphatidate transport via ABC system (n-C18:0, periplasm) (PA180abcpp)
   ATP [cytosol] + H2O [cytosol] + 1,2-dioctadecanoyl-sn-glycerol 3-phosphate [cytosol] → ADP [cytosol] + H+ [cytosol] + 1,2-dioctadecanoyl-sn-glycerol 3-phosphate [periplasm] + Phosphate [cytosol]
   Genes: k141_62_153

86. Phosphatidate transport via ABC system (n-C18:1, periplasm) (PA181abcpp)
   ATP [cytosol] + H2O [cytosol] + 1,2-dioctadec-11-enoyl-sn-glycerol 3-phosphate [cytosol] → ADP [cytosol] + H+ [cytosol] + 1,2-dioctadec-11-enoyl-sn-glycerol 3-phosphate [periplasm] + Phosphate [cytosol]
   Genes: k141_62_153

87. Phosphatidylethanolamine transport via ABC system (n-C12:0, periplasm) (PE120abcpp)
   ATP [cytosol] + H2O [cytosol] + Phosphatidylethanolamine (didodecanoyl, n-C12:0) [cytosol] → ADP [cytosol] + H+ [cytosol] + Phosphatidylethanolamine (didodecanoyl, n-C12:0) [periplasm] + Phosphate [cytosol]
   Genes: k141_62_153

88. Phosphatidylethanolamine transport via ABC system (n-C14:0, periplasm) (PE140abcpp)
   ATP [cytosol] + H2O [cytosol] + Phosphatidylethanolamine (ditetradecanoyl, n-C14:0) [cytosol] → ADP [cytosol] + H+ [cytosol] + Phosphatidylethanolamine (ditetradecanoyl, n-C14:0) [periplasm] + Phosphate [cytosol]
   Genes: k141_62_153

89. Phosphatidylethanolamine transport via ABC system (n-C14:1, periplasm) (PE141abcpp)
   ATP [cytosol] + H2O [cytosol] + Phosphatidylethanolamine (ditetradec-7-enoyl, n-C14:1) [cytosol] → ADP [cytosol] + H+ [cytosol] + Phosphatidylethanolamine (ditetradec-7-enoyl, n-C14:1) [periplasm] + Phosphate [cytosol]
   Genes: k141_62_153

90. Phosphatidylethanolamine transport via ABC system (n-C16:0, periplasm) (PE160abcpp)
   ATP [cytosol] + H2O [cytosol] + Phosphatidylethanolamine (dihexadecanoyl, n-C16:0) [cytosol] → ADP [cytosol] + H+ [cytosol] + Phosphatidylethanolamine (dihexadecanoyl, n-C16:0) [periplasm] + Phosphate [cytosol]
   Genes: k141_62_153

91. Phosphatidylethanolamine transport via ABC system (n-C16:1, periplasm) (PE161abcpp)
   ATP [cytosol] + H2O [cytosol] + Phosphatidylethanolamine (dihexadec-9enoyl, n-C16:1) [cytosol] → ADP [cytosol] + H+ [cytosol] + Phosphatidylethanolamine (dihexadec-9enoyl, n-C16:1) [periplasm] + Phosphate [cytosol]
   Genes: k141_62_153

92. Phosphatidylethanolamine transport via ABC system (n-C18:0, periplasm) (PE180abcpp)
   ATP [cytosol] + H2O [cytosol] + Phosphatidylethanolamine (dioctadecanoyl, n-C18:0) [cytosol] → ADP [cytosol] + H+ [cytosol] + Phosphatidylethanolamine (dioctadecanoyl, n-C18:0) [periplasm] + Phosphate [cytosol]
   Genes: k141_62_153

93. Phosphatidylethanolamine transport via ABC system (n-C18:1, periplasm) (PE181abcpp)
   ATP [cytosol] + H2O [cytosol] + Phosphatidylethanolamine (dioctadec-11-enoyl, n-C18:1) [cytosol] → ADP [cytosol] + H+ [cytosol] + Phosphatidylethanolamine (dioctadec-11-enoyl, n-C18:1) [periplasm] + Phosphate [cytosol]
   Genes: k141_62_153

94. Phosphoenolpyruvate phosphate antiporter periplasm (PEPt6pp)
   Phosphoenolpyruvate [periplasm] + Phosphate [cytosol] → Phosphoenolpyruvate [cytosol] + Phosphate [periplasm]
   Genes: k141_62_70

95. N-Acetyl-D-glucosamine transport via PEP:Pyr PTS  (periplasm) (ACGAptspp)
   N-Acetyl-D-glucosamine [periplasm] + Phosphoenolpyruvate [cytosol] → N-Acetyl-D-glucosamine 6-phosphate [cytosol] + Pyruvate [cytosol]
   Genes: k141_33_61 or (k141_33_61 and k141_33_62)

96. N-acetylmuramate transport via PEP:Pyr PTS (periplasm) (ACMUMptspp)
   N-Acetylmuramate [periplasm] + Phosphoenolpyruvate [cytosol] → N-acetylmuramate 6-phosphate [cytosol] + Pyruvate [cytosol]
   Genes: k141_33_61 and k141_33_62

97. Cellobiose transport via PEPPyr PTS (CELBpts)
   Cellobiose [extracellular space] + Phosphoenolpyruvate [cytosol] → 6-Phospho-beta-D-glucosyl-(1,4)-D-glucose [cytosol] + Pyruvate [cytosol]
   Genes: k141_33_62 or (k141_33_61 and k141_33_62)

98. Fructose transport via PEP:Pyr PTS (f6p generating) (periplasm) (FRUpts2pp)
   D-Fructose [periplasm] + Phosphoenolpyruvate [cytosol] → D-Fructose 6-phosphate [cytosol] + Pyruvate [cytosol]
   Genes: k141_33_61 or (k141_33_61 and k141_33_62)

99. D-fructose transport via PEP:Pyr PTS (periplasm) (FRUptspp)
   D-Fructose [periplasm] + Phosphoenolpyruvate [cytosol] → D-Fructose 1-phosphate [cytosol] + Pyruvate [cytosol]
   Genes: k141_33_62 or (k141_33_60 and k141_33_61) or (k141_33_60 and k141_33_61 and k141_33_62)

100. D-glucose transport via PEP:Pyr PTS (periplasm) (GLCptspp)
   D-Glucose [periplasm] + Phosphoenolpyruvate [cytosol] → D-Glucose 6-phosphate [cytosol] + Pyruvate [cytosol]
   Genes: k141_33_61 or (k141_33_61 and k141_33_62)

101. Mannitol transport via PEP:Pyr PTS (periplasm) (MNLptspp)
   D-Mannitol [periplasm] + Phosphoenolpyruvate [cytosol] → D-Mannitol 1-phosphate [cytosol] + Pyruvate [cytosol]
   Genes: (k141_33_60 and k141_33_61) or (k141_33_61 and k141_33_62) or (k141_33_60 and k141_33_61 and k141_33_62)

102. Phosphatidylglycerol transport via ABC system (n-C12:0, periplasm) (PG120abcpp)
   ATP [cytosol] + H2O [cytosol] + Phosphatidylglycerol (didodecanoyl, n-C12:0) [cytosol] → ADP [cytosol] + H+ [cytosol] + Phosphatidylglycerol (didodecanoyl, n-C12:0) [periplasm] + Phosphate [cytosol]
   Genes: k141_62_153

103. Phosphatidylglycerol transport via ABC system (n-C14:0, periplasm) (PG140abcpp)
   ATP [cytosol] + H2O [cytosol] + Phosphatidylglycerol (ditetradecanoyl, n-C14:0) [cytosol] → ADP [cytosol] + H+ [cytosol] + Phosphatidylglycerol (ditetradecanoyl, n-C14:0) [periplasm] + Phosphate [cytosol]
   Genes: k141_62_153

104. Phosphatidylglycerol transport via ABC system (n-C14:1, periplasm) (PG141abcpp)
   ATP [cytosol] + H2O [cytosol] + Phosphatidylglycerol (ditetradec-7-enoyl, n-C14:1) [cytosol] → ADP [cytosol] + H+ [cytosol] + Phosphatidylglycerol (ditetradec-7-enoyl, n-C14:1) [periplasm] + Phosphate [cytosol]
   Genes: k141_62_153

105. Phosphatidylglycerol transport via ABC system (n-C16:0, periplasm) (PG160abcpp)
   ATP [cytosol] + H2O [cytosol] + Phosphatidylglycerol (dihexadecanoyl, n-C16:0) [cytosol] → ADP [cytosol] + H+ [cytosol] + Phosphatidylglycerol (dihexadecanoyl, n-C16:0) [periplasm] + Phosphate [cytosol]
   Genes: k141_62_153

106. Phosphatidylglycerol transport via ABC system (n-C16:1, periplasm) (PG161abcpp)
   ATP [cytosol] + H2O [cytosol] + Phosphatidylglycerol (dihexadec-9-enoyl, n-C16:1) [cytosol] → ADP [cytosol] + H+ [cytosol] + Phosphatidylglycerol (dihexadec-9-enoyl, n-C16:1) [periplasm] + Phosphate [cytosol]
   Genes: k141_62_153

107. Phosphatidylglycerol transport via ABC system (n-C18:0, periplasm) (PG180abcpp)
   ATP [cytosol] + H2O [cytosol] + Phosphatidylglycerol (dioctadecanoyl, n-C18:0) [cytosol] → ADP [cytosol] + H+ [cytosol] + Phosphatidylglycerol (dioctadecanoyl, n-C18:0) [periplasm] + Phosphate [cytosol]
   Genes: k141_62_153

108. Phosphatidylglycerol transport via ABC system (n-C18:1, periplasm) (PG181abcpp)
   ATP [cytosol] + H2O [cytosol] + Phosphatidylglycerol (dioctadec-11-enoyl, n-C18:1) [cytosol] → ADP [cytosol] + H+ [cytosol] + Phosphatidylglycerol (dioctadec-11-enoyl, n-C18:1) [periplasm] + Phosphate [cytosol]
   Genes: k141_62_153

109. Phosphatidylglycerophosphate transport via ABC system (n-C12:0, periplasm) (PGP120abcpp)
   ATP [cytosol] + H2O [cytosol] + Phosphatidylglycerophosphate (didodecanoyl, n-C12:0) [cytosol] → ADP [cytosol] + H+ [cytosol] + Phosphatidylglycerophosphate (didodecanoyl, n-C12:0) [periplasm] + Phosphate [cytosol]
   Genes: k141_62_153

110. Phosphatidylglycerophosphate transport via ABC system (n-C14:0, periplasm) (PGP140abcpp)
   ATP [cytosol] + H2O [cytosol] + Phosphatidylglycerophosphate (ditetradecanoyl, n-C14:0) [cytosol] → ADP [cytosol] + H+ [cytosol] + Phosphatidylglycerophosphate (ditetradecanoyl, n-C14:0) [periplasm] + Phosphate [cytosol]
   Genes: k141_62_153

111. Phosphatidylglycerophosphate transport via ABC system (n-C14:1, periplasm) (PGP141abcpp)
   ATP [cytosol] + H2O [cytosol] + Phosphatidylglycerophosphate (ditetradec-7-enoyl, n-C14:1) [cytosol] → ADP [cytosol] + H+ [cytosol] + Phosphatidylglycerophosphate (ditetradec-7-enoyl, n-C14:1) [periplasm] + Phosphate [cytosol]
   Genes: k141_62_153

112. Phosphatidylglycerophosphate transport via ABC system (n-C16:0, periplasm) (PGP160abcpp)
   ATP [cytosol] + H2O [cytosol] + Phosphatidylglycerophosphate (dihexadecanoyl, n-C16:0) [cytosol] → ADP [cytosol] + H+ [cytosol] + Phosphatidylglycerophosphate (dihexadecanoyl, n-C16:0) [periplasm] + Phosphate [cytosol]
   Genes: k141_62_153

113. Phosphatidylglycerophosphate transport via ABC system (n-C16:1, periplasm) (PGP161abcpp)
   ATP [cytosol] + H2O [cytosol] + Phosphatidylglycerophosphate (dihexadec-9-enoyl, n-C16:1) [cytosol] → ADP [cytosol] + H+ [cytosol] + Phosphatidylglycerophosphate (dihexadec-9-enoyl, n-C16:1) [periplasm] + Phosphate [cytosol]
   Genes: k141_62_153

114. Phosphatidylglycerophosphate transport via ABC system (n-C18:0, periplasm) (PGP180abcpp)
   ATP [cytosol] + H2O [cytosol] + Phosphatidylglycerophosphate (dioctadecanoyl, n-C18:0) [cytosol] → ADP [cytosol] + H+ [cytosol] + Phosphatidylglycerophosphate (dioctadecanoyl, n-C18:0) [periplasm] + Phosphate [cytosol]
   Genes: k141_62_153

115. Phosphatidylglycerophosphate transport via ABC system (n-C18:1, periplasm) (PGP181abcpp)
   ATP [cytosol] + H2O [cytosol] + Phosphatidylglycerophosphate (dioctadec-11-enoyl, n-C18:1) [cytosol] → ADP [cytosol] + H+ [cytosol] + Phosphatidylglycerophosphate (dioctadec-11-enoyl, n-C18:1) [periplasm] + Phosphate [cytosol]
   Genes: k141_62_153

116. Protoheme transport via ABC system  periplasm to cytosol (PHEME2abcpp)
   ATP [cytosol] + H2O [cytosol] + Protoheme [periplasm] → ADP [cytosol] + H+ [cytosol] + Protoheme [cytosol] + Phosphate [cytosol]
   Genes: k141_52_275

117. Phosphate transport in via three Na+ symporter (periplasm) (PIt7ipp)
   3 Sodium [periplasm] + Phosphate [periplasm] → 3 Sodium [cytosol] + Phosphate [cytosol]

118. Inorganic diphosphatase (one proton translocation) (periplasm) (PPA_1pp), EC 3.6.1.1
   H2O [cytosol] + Diphosphate [cytosol] → H+ [periplasm] + 2 Phosphate [cytosol]
   Genes: k141_38_46

119. L-Prolinylglycine (Pro-Gly) transport via ABC system (periplasm) (PROGLYabcpp)
   ATP [cytosol] + H2O [cytosol] + L-Prolinylglycine [periplasm] → ADP [cytosol] + H+ [cytosol] + Phosphate [cytosol] + L-Prolinylglycine [cytosol]
   Genes: k141_39_27

120. Putrescine transport via ABC system (periplasm) (PTRCabcpp), EC 3.6.3.31
   ATP [cytosol] + H2O [cytosol] + Putrescine [periplasm] → ADP [cytosol] + H+ [cytosol] + Phosphate [cytosol] + Putrescine [cytosol]
   Genes: k141_33_34 or k141_62_74

121. P methyltoluene passive diffusion (P_XYLtpp)
   P-methyltoluene [periplasm] → P-methyltoluene [cytosol]

122. R 3 Hydroxy acid transport diffusion C50   periplasm (RHA50tpp)
   3 Hydroxypentanoic acid [periplasm] ⇌ 3 Hydroxypentanoic acid [cytosol]

123. L-rhamnose transport via proton symport (periplasm) (RMNtpp)
   H+ [periplasm] + L-Rhamnose [periplasm] → H+ [cytosol] + L-Rhamnose [cytosol]
   Genes: k141_41_24

124. Salmochelin S4 transport via ABC system periplasm (SALCHS4abcpp)
   ATP [cytosol] + H2O [cytosol] + Salmochelin-S4 [cytosol] → ADP [cytosol] + H+ [cytosol] + Phosphate [cytosol] + Salmochelin-S4 [periplasm]
   Genes: k141_62_153

125. Sulfite transport via ABC system (periplasm) (SO3abcpp)
   ATP [cytosol] + H2O [cytosol] + Sulfite [periplasm] → ADP [cytosol] + H+ [cytosol] + Phosphate [cytosol] + Sulfite [cytosol]
   Genes: k141_38_202 or k141_39_27

126. Spermidine transport via ABC system (periplasm) (SPMDabcpp), EC 3.6.3.31
   ATP [cytosol] + H2O [cytosol] + Spermidine [periplasm] → ADP [cytosol] + H+ [cytosol] + Phosphate [cytosol] + Spermidine [cytosol]
   Genes: k141_33_34

127. Succinate transport via diffusion in (periplasm) (SUCCt1pp)
   Succinate [periplasm] ⇌ Succinate [cytosol]
   Genes: k141_62_6

128. Thymidine transport in via proton symport (periplasm) (THMDt2pp)
   H+ [periplasm] + Thymidine [periplasm] → H+ [cytosol] + Thymidine [cytosol]
   Genes: k141_63_31

129. L-threonine transport via ABC system (periplasm) (THRabcpp)
   ATP [cytosol] + H2O [cytosol] + L-Threonine [periplasm] → ADP [cytosol] + H+ [cytosol] + Phosphate [cytosol] + L-Threonine [cytosol]
   Genes: k141_60_179 or k141_8_19 or (k141_60_179 and k141_8_19)

130. Trinitrotoluene transport via diffusion  periplasm to cytosol  irreversible (TNTtpp)
   2 4 6 Trinitrotoluene [periplasm] → 2 4 6 Trinitrotoluene [cytosol]

131. Toluene transport via diffusion (TOLtpp)
   Toluene [periplasm] → Toluene [cytosol]

132. Tetracycline transport (TTRCYCt2pp)
   H+ [periplasm] + Tetracycline [periplasm] → H+ [cytosol] + Tetracycline [cytosol]

133. Urea transport via facilitate diffusion (periplasm) (UREAtpp)
   Urea [periplasm] ⇌ Urea [cytosol]

134. Uridine transport in via proton symport (periplasm) (URIt2pp)
   H+ [periplasm] + Uridine [periplasm] → H+ [cytosol] + Uridine [cytosol]
   Genes: k141_63_31

135. L-valine transport via ABC system (periplasm) (VALabcpp)
   ATP [cytosol] + H2O [cytosol] + L-Valine [periplasm] → ADP [cytosol] + H+ [cytosol] + Phosphate [cytosol] + L-Valine [cytosol]
   Genes: k141_24_161 or k141_60_179 or k141_8_19 or (k141_60_179 and k141_8_19) or (k141_62_78 and k141_8_19)

136. Xanthosine transport via proton symport (periplasm) (XTSNt2rpp)
   H+ [periplasm] + Xanthosine [periplasm] → H+ [cytosol] + Xanthosine [cytosol]
   Genes: k141_63_31

137. D-xylose transport in via proton symport (periplasm) (XYLt2pp)
   H+ [periplasm] + D-Xylose [periplasm] → H+ [cytosol] + D-Xylose [cytosol]
   Genes: k141_52_125

138. Zinc transport out via antiport (periplasm) (ZN2t4pp)
   H+ [periplasm] + Potassium [periplasm] + Zinc [cytosol] → H+ [cytosol] + Potassium [cytosol] + Zinc [periplasm]
   Genes: k141_38_241 or k141_42_71 or (k141_38_241 and k141_41_257) or (k141_41_257 and k141_42_71)

139. L-arabinose transport via ABC system (periplasm) (ARBabcpp), EC 3.6.3.17
   L-Arabinose [periplasm] + ATP [cytosol] + H2O [cytosol] → ADP [cytosol] + L-Arabinose [cytosol] + H+ [cytosol] + Phosphate [cytosol]
   Genes: k141_62_78

140. L-arabinose transport via proton antiport (periplasm) (ARBt3ipp)
   L-Arabinose [cytosol] + H+ [periplasm] → L-Arabinose [periplasm] + H+ [cytosol]
   Genes: k141_24_169

141. L-arabinose transport via proton symport (periplasm) (ARBt2rpp)
   L-Arabinose [periplasm] + H+ [periplasm] → L-Arabinose [cytosol] + H+ [cytosol]
   Genes: k141_28_19 or k141_52_125

142. Chromate transport via ABC system (periplasm) (CRO4abcpp)
   ATP [cytosol] + Chromate [periplasm] + H2O [cytosol] → ADP [cytosol] + Chromate [cytosol] + H+ [cytosol] + Phosphate [cytosol]
   Genes: k141_38_202 or k141_39_27

143. Chromate transport out via proton antiport (cytoplasm to periplasm) (CRO4t3pp)
   Chromate [cytosol] + H+ [periplasm] → Chromate [periplasm] + H+ [cytosol]
   Genes: k141_53_12 and k141_53_13

144. L-cysteine export via ABC system (cytoplasm to periplasm) (CYSabc2pp), EC 3.6.3.21
   ATP [cytosol] + L-Cysteine [cytosol] + H2O [cytosol] → ADP [cytosol] + L-Cysteine [periplasm] + H+ [cytosol] + Phosphate [cytosol]
   Genes: k141_62_153

145. L-cysteine uptake via ABC system (periplasm) (CYSabcpp), EC 3.6.3.21
   ATP [cytosol] + L-Cysteine [periplasm] + H2O [cytosol] → ADP [cytosol] + L-Cysteine [cytosol] + H+ [cytosol] + Phosphate [cytosol]
   Genes: k141_29_182

146. L-cysteine export via facilitated transport (CYStpp)
   L-Cysteine [cytosol] → L-Cysteine [periplasm]
   Genes: k141_38_208

147. D-arabinose transport via ABC system (periplasm) (DARBabcpp)
   D Arabinose [periplasm] + ATP [cytosol] + H2O [cytosol] → ADP [cytosol] + D Arabinose [cytosol] + H+ [cytosol] + Phosphate [cytosol]
   Genes: k141_62_78

148. D-arabinose transport via proton antiport (periplasm) (DARBt3ipp)
   D Arabinose [cytosol] + H+ [periplasm] → D Arabinose [periplasm] + H+ [cytosol]
   Genes: k141_24_169

149. D-arabinose transport via proton symport (periplasm) (DARBt2rpp)
   D Arabinose [periplasm] + H+ [periplasm] → D Arabinose [cytosol] + H+ [cytosol]
   Genes: k141_28_19 or k141_52_125

150. Iron (II) transport via ABC system (GTP) (periplasm) (FE2Gabcpp)
   Fe2+ [periplasm] + GTP [cytosol] + H2O [cytosol] → Fe2+ [cytosol] + GDP [cytosol] + H+ [cytosol] + Phosphate [cytosol]
   Genes: k141_33_44

151. Iron(II) transport out via antiport (periplasm) (FE2t4pp)
   Fe2+ [cytosol] + H+ [periplasm] + Potassium [periplasm] → Fe2+ [periplasm] + H+ [cytosol] + Potassium [cytosol]
   Genes: k141_38_241 or k141_42_71 or (k141_38_241 and k141_41_257) or (k141_41_257 and k141_42_71)

152. Formate transport via proton symport (uptake only, periplasm) (FORt2pp)
   Formate [periplasm] + H+ [periplasm] → Formate [cytosol] + H+ [cytosol]
   Genes: k141_38_169

153. Formate transport via diffusion (cytoplasm to periplasm) (FORtppi)
   Formate [cytosol] → Formate [periplasm]
   Genes: k141_38_169

154. Glycine betaine transport via ABC system (periplasm) (GLYBabcpp)
   ATP [cytosol] + Glycine betaine [periplasm] + H2O [cytosol] → ADP [cytosol] + Glycine betaine [cytosol] + H+ [cytosol] + Phosphate [cytosol]
   Genes: k141_29_114 or k141_33_34 or k141_8_19

155. Glycine betaine transport via proton antiport (periplasm) (GLYBt3pp)
   Glycine betaine [cytosol] + H+ [periplasm] → Glycine betaine [periplasm] + H+ [cytosol]

156. Glycine transport in via sodium symport (periplasm) (GLYt4pp)
   Glycine [periplasm] + Sodium [periplasm] → Glycine [cytosol] + Sodium [cytosol]
   Genes: k141_52_153

157. Glycine transport via facillitated diffusion (GLYtpp)
   Glycine [cytosol] ⇌ Glycine [periplasm]

158. Melibiose transport in via symport (periplasm) (MELIBt2pp)
   H+ [periplasm] + Melibiose [periplasm] → H+ [cytosol] + Melibiose [cytosol]

159. Melibiose transport in via antiport (periplasm) (MELIBt3ipp)
   H+ [periplasm] + Melibiose [cytosol] → H+ [cytosol] + Melibiose [periplasm]
   Genes: k141_24_169